Reactions with no subsystem in Shigella flexneri serotype 5b (strain 8401) (part 3 of 6)
Subsystem of Path2Models BMID000000140721, a genome-scale metabolic model of Shigella flexneri serotype 5b (strain 8401). It holds 911 reactions and 627 genes.

309. MNXR21892_i, EC 6.5.1.-
   diphosphate(3-) + AMP + a 2'-phospho-[ligated tRNA] <-> a 5' half-tRNA molecule with a 2',3' cyclic phosphate on its 3' end + ATP + a 3' half-tRNA molecule with a hydroxyl on its 5' end  (intracellular)
   Genes: MetaCyc_GHZM_677_MONOMER

310. 2,3-dihydroxybenzoate:L-serine ligase (MNXR20335_i), EC 6.3.2.14
   3 H(+) + 6 diphosphate(3-) + 6 AMP + enterobactin <-> 6 ATP + 3 2,3-dihydroxybenzoate + 3 L-serine  (intracellular)
   Genes: MetaCyc_GHZM_531_MONOMER

311. ATP:2,3-dihydroxybenzoate adenylyltransferase (MNXR1543_i), EC 2.7.7.58
   H(+) + ATP + 2,3-dihydroxybenzoate <-> diphosphate(3-) + 2,3-dihydroxybenzoyl 5'-adenylate(1-)  (intracellular)
   Genes: MetaCyc_GHZM_541_MONOMER

312. MNXR21147_i
   AMP + 2,3-dihydroxybenzoate-VibB <-> 2,3-dihydroxybenzoyl 5'-adenylate(1-) + a VibB aryl-carrier protein  (intracellular)

313. MNXR21145_i
   2 H2O + dihydroxyphenyl-5-methyloxazoline-VibF + a VibB aryl-carrier protein <-> L-threonine zwitterion + 2,3-dihydroxybenzoate-VibB + a NRPS VibF  (intracellular)

314. MNXR21146_i
   bis(3-azaniumylpropyl)azanium + 2,3-dihydroxybenzoate-VibB <-> norspermidine-2,3-dihydroxybenzoate + H2O + a VibB aryl-carrier protein  (intracellular)

315. MNXR21148_i
   norspermidine-2,3-dihydroxybenzoate + dihydroxyphenyl-5-methyloxazoline-VibF <-> dihydroxyphenyl-5-methyloxazoline-norspermidine-2,3-dihydroxybenzoate + a NRPS VibF  (intracellular)

316. MNXR21149_i
   vibriobactin + a NRPS VibF <-> dihydroxyphenyl-5-methyloxazoline-norspermidine-2,3-dihydroxybenzoate + dihydroxyphenyl-5-methyloxazoline-VibF  (intracellular)

317. fluoroacetaldehyde:L-threonine aldehydetransferase (MNXR8202_i), EC 2.2.1.8
   4-fluoro-L-threonine zwitterion + acetaldehyde <-> L-threonine zwitterion + fluoroacetaldehyde  (intracellular)

318. fluoroacetaldehyde:NAD+ oxidoreductase (MNXR8037_i), EC 1.2.1.69
   H2O + fluoroacetaldehyde + NAD(+) <-> 2 H(+) + NADH(2-) + fluoroacetate  (intracellular)

319. MNXR23934_i, EC 1.3.1.9
   H(+) + NADH(2-) + a trans-octadec-2-enoyl-[acp] <-> a stearoyl-[acp] + NAD(+)  (intracellular)

320. MNXR62886_i, EC 6.2.1.20
   stearate + ATP + holo-[acyl-carrier protein] <-> diphosphate(3-) + AMP + a stearoyl-[acp]  (intracellular)
   Genes: MetaCyc_GHZM_2910_MONOMER

321. MNXR62451_i, EC 1.2.1.80
   H(+) + NADPH + a stearoyl-[acp] <-> octadecanal + NADP(+) + holo-[acyl-carrier protein]  (intracellular)

322. MNXR62898_i, EC 4.1.99.-
   H2O + octadecanal <-> H(+) + heptadecane + formate  (intracellular)

323. Octadecanal alkane-lyase (MNXR8543_i), EC 4.1.99.5
   H2O + heptadecane + formate + 2 NADP(+) <-> H(+) + octadecanal + dioxygen + 2 NADPH  (intracellular)

324. RXN-13991
   a 7,8-dihydroxy-long-chain acyl-[acp]: + dioxygen + a reduced flavodoxin <-> 7-oxoheptanoyl-[acyl-carrier-protein]: + an n-alkanal + 2 H2O + an oxidized flavodoxin  (intracellular)

325. RXN-13834
   acyl-[acyl-carrier protein] + 2 a reduced flavodoxin + 3 dioxygen <-> a pimelyl-[acp] + an n-alkanal + 2 an oxidized flavodoxin + 3 H2O + H(+)  (intracellular)

326. RXN-13836
   a 7-hydroxy-long-chain acyl-[acp]: + a reduced flavodoxin + dioxygen <-> a 7,8-dihydroxy-long-chain acyl-[acp]: + an oxidized flavodoxin + H2O  (intracellular)

327. MNXR24363_i
   H2O + dCTP(3-) + an oxidized flavodoxin <-> a reduced flavodoxin + CTP(3-)  (intracellular)

328. MNXR24364_i
   H2O + an oxidized flavodoxin + dUTP(3-) <-> UTP (3-) + a reduced flavodoxin  (intracellular)

329. MNXR49917_i, EC 1.97.1.4
   S-adenosyl-L-methionine + a reduced flavodoxin + a [formate C acetyltransferase]-glycine <-> a [formate C acetyltransferase]-glycin -2-yl radical + a flavodoxin semiquinone + 5'-deoxyadenosine + L-methionine zwitterion  (intracellular)
   Genes: MetaCyc_GHZM_901_MONOMER

330. MNXR57577_i, EC 4.1.99.17
   3 H(+) + 5'-deoxyadenosine + formate + L-methionine zwitterion + 4-amino-2-methyl-5-phosphonatomethylpyrimidine(2-) + carbon monoxide <-> S-adenosyl-L-methionine + 5-amino-1-(5-phosphonato-D-ribosyl)imidazol-3-ium  (intracellular)
   Genes: MetaCyc_GHZM_4062_MONOMER

331. S-adenosyl-L-methionine:tRNA 5-methylaminomethyl-2-thiouridine methyltransferase (MNXR59168_i), EC 2.1.1.61
   H(+) + S-adenosyl-L-homocysteine + tRNA containing 5-methylaminomethyl-2-thiouridylate <-> S-adenosyl-L-methionine + a tRNA containing 5-aminomethyl-2-thiouridine  (intracellular)
   Genes: MetaCyc_GHZM_2389_MONOMER or MetaCyc_GHZM_1167_MONOMER

332. MNXR63937_i
   S-adenosyl-L-homocysteine + a protein containing methylthiolated aspartate <-> S-adenosyl-L-methionine + protein polypeptide chain  (intracellular)
   Genes: MetaCyc_GHZM_817_MONOMER

333. MNXR61741_i, EC 3.4.11.-, 3.4.11.13, 3.4.11.22, 3.4.11.23
   H2O + protein polypeptide chain <-> an L-amino acid + a peptide  (intracellular)
   Genes: MetaCyc_GHZM_933_MONOMER or MetaCyc_GHZM_2567_MONOMER

334. MNXR36926_i, EC 3.4.13.9
   L-proline + an L-amino acid <-> a dipeptide with proline at carboxy terminal + H2O  (intracellular)
   Genes: MetaCyc_GHZM_3649_MONOMER

335. MNXR61746_i, EC 3.4.11.4
   H2O + tripeptide <-> an L-amino acid + dipeptide  (intracellular)
   Genes: MetaCyc_GHZM_1144_MONOMER

336. MNXR61739_i, EC 3.4.11.1, 3.4.11.14, 3.4.11.16, 3.4.11.9, 3.4.16.5, 3.4.17.1, 3.4.17.18, 3.4.17.19
   H2O + a peptide <-> an L-amino acid + a peptide  (intracellular)
   Genes: MetaCyc_GHZM_2952_MONOMER or MetaCyc_GHZM_933_MONOMER or MetaCyc_GHZM_4229_MONOMER

337. MNXR36924_i, EC 3.4.13.21
   an L-amino acid + L-aspartate(1-) <-> a dipetide with aspartate at N-terminal + H2O  (intracellular)
   Genes: MetaCyc_GHZM_4088_MONOMER

338. MNXR61958_i, EC 2.3.2.2
   5-L-glutamyl amino acid + a peptide <-> a (5-L-glutamyl)-L-peptide + an L-amino acid  (intracellular)
   Genes: MetaCyc_GHZM_3446_MONOMER

339. MNXR37938_i, EC 3.4.19.-
   aspartate(1-) + an L-amino acid <-> β-aspartyl dipeptide + H2O  (intracellular)
   Genes: MetaCyc_GHZM_4194_MONOMER

340. L-Ornithine:2-oxo-acid aminotransferase (MNXR14790_i), EC 2.6.1.13
   L-ornithinium(1+) + a 2-oxocarboxylate <-> L-glutamic 5-semialdehyde zwitterion + an L-amino acid  (intracellular)
   Genes: MetaCyc_GHZM_3110_MONOMER

341. MNXR61783_i, EC 3.4.21.83, 3.4.24.16, 3.4.24.70
   oligopeptide <-> a peptide  (intracellular)
   Genes: MetaCyc_GHZM_3506_MONOMER or MetaCyc_GHZM_461_MONOMER or MetaCyc_GHZM_1283_MONOMER or MetaCyc_GHZM_1449_MONOMER or MetaCyc_GHZM_2895_MONOMER or MetaCyc_GHZM_3267_MONOMER or MetaCyc_GHZM_1844_MONOMER

342. MNXR61742_i, EC 3.4.11.15, 3.4.11.20, 3.4.11.21, 3.4.11.3, 3.4.11.6, 3.4.18.1, 3.4.21.-, 3.4.21.1, 3.4.21.10, 3.4.21.100, 3.4.21.102, 3.4.21.103, 3.4.21.106, 3.4.21.107, 3.4.21.108, 3.4.21.109, 3.4.21.112, 3.4.21.117, 3.4.21.118, 3.4.21.12, 3.4.21.19, 3.4.21.2, 3.4.21.20, 3.4.21.25, 3.4.21.26, 3.4.21.3, 3.4.21.34, 3.4.21.35, 3.4.21.36, 3.4.21.37, 3.4.21.39, 3.4.21.4, 3.4.21.48, 3.4.21.49, 3.4.21.50, 3.4.21.53, 3.4.21.57, 3.4.21.59, 3.4.21.61, 3.4.21.62, 3.4.21.63, 3.4.21.64, 3.4.21.65, 3.4.21.66, 3.4.21.67, 3.4.21.70, 3.4.21.71, 3.4.21.76, 3.4.21.78, 3.4.21.79, 3.4.21.80, 3.4.21.81, 3.4.21.82, 3.4.21.90, 3.4.21.91, 3.4.21.92, 3.4.21.93, 3.4.21.94, 3.4.21.96, 3.4.21.97, 3.4.21.99, 3.4.22.1, 3.4.22.10, 3.4.22.15, 3.4.22.16, 3.4.22.2, 3.4.22.25, 3.4.22.27, 3.4.22.3, 3.4.22.30, 3.4.22.31, 3.4.22.32, 3.4.22.33, 3.4.22.34, 3.4.22.35, 3.4.22.37, 3.4.22.38, 3.4.22.39, 3.4.22.41, 3.4.22.42, 3.4.22.43, 3.4.22.44, 3.4.22.46, 3.4.22.47, 3.4.22.48, 3.4.22.50, 3.4.22.51, 3.4.22.52, 3.4.22.6, 3.4.22.67, 3.4.22.7, 3.4.22.8, 3.4.23.1, 3.4.23.12, 3.4.23.16, 3.4.23.18, 3.4.23.19, 3.4.23.2, 3.4.23.20, 3.4.23.21, 3.4.23.22, 3.4.23.23, 3.4.23.24, 3.4.23.25, 3.4.23.26, 3.4.23.28, 3.4.23.29, 3.4.23.3, 3.4.23.30, 3.4.23.31, 3.4.23.32, 3.4.23.34, 3.4.23.40, 3.4.23.41, 3.4.23.42, 3.4.23.44, 3.4.23.47, 3.4.23.49, 3.4.23.5, 3.4.24.1, 3.4.24.11, 3.4.24.12, 3.4.24.15, 3.4.24.17, 3.4.24.18, 3.4.24.20, 3.4.24.21, 3.4.24.22, 3.4.24.23, 3.4.24.24, 3.4.24.25, 3.4.24.26, 3.4.24.27, 3.4.24.28, 3.4.24.29, 3.4.24.30, 3.4.24.31, 3.4.24.33, 3.4.24.34, 3.4.24.35, 3.4.24.36, 3.4.24.37, 3.4.24.38, 3.4.24.39, 3.4.24.40, 3.4.24.41, 3.4.24.42, 3.4.24.43, 3.4.24.44, 3.4.24.45, 3.4.24.46, 3.4.24.47, 3.4.24.48, 3.4.24.49, 3.4.24.50, 3.4.24.51, 3.4.24.52, 3.4.24.53, 3.4.24.54, 3.4.24.6, 3.4.24.60, 3.4.24.61, 3.4.24.62, 3.4.24.63, 3.4.24.65, 3.4.24.66, 3.4.24.67, 3.4.24.69, 3.4.24.72, 3.4.24.73, 3.4.24.74, 3.4.24.78, 3.4.24.81, 3.4.24.83, 3.4.24.85, 3.4.25.1, 5.3.4.1
   protein polypeptide chain <-> a peptide  (intracellular)
   Genes: MetaCyc_GHZM_2982_MONOMER or MetaCyc_GHZM_3427_MONOMER or MetaCyc_GHZM_461_MONOMER or MetaCyc_GHZM_1283_MONOMER or MetaCyc_GHZM_1449_MONOMER or MetaCyc_GHZM_2895_MONOMER or MetaCyc_GHZM_3267_MONOMER or MetaCyc_GHZM_412_MONOMER or MetaCyc_GHZM_410_MONOMER or MetaCyc_GHZM_210_MONOMER or MetaCyc_GHZM_279_MONOMER or MetaCyc_GHZM_720_MONOMER or MetaCyc_GHZM_2703_MONOMER or MetaCyc_GHZM_1397_MONOMER

343. MNXR61786_i, EC 3.4.21.89
   H2O + a peptide with a leader sequence <-> a leader sequence + a peptide  (intracellular)
   Genes: MetaCyc_GHZM_2627_MONOMER or MetaCyc_GHZM_3337_MONOMER

344. MNXR61801_i, EC 3.4.23.43
   a cleaved type IV prepillin + a peptide <-> a type IV prepillin  (intracellular)
   Genes: MetaCyc_GHZM_3337_MONOMER

345. MNXR61807_i, EC 3.4.24.-, 3.4.24.55, 3.4.24.76, 3.4.24.77
   H2O + protein polypeptide chain <-> a peptide  (intracellular)
   Genes: MetaCyc_GHZM_461_MONOMER or MetaCyc_GHZM_1283_MONOMER or MetaCyc_GHZM_1449_MONOMER or MetaCyc_GHZM_2895_MONOMER or MetaCyc_GHZM_3267_MONOMER

346. MNXR61805_i, EC 3.4.24.3, 3.4.24.7
   a peptide <-> a collagen  (intracellular)
   Genes: MetaCyc_GHZM_3184_MONOMER

347. MNXR61744_i, EC 3.4.11.18
   H2O + a protein with N-terminal methionine <-> L-methionine zwitterion + a peptide  (intracellular)
   Genes: MetaCyc_GHZM_150_MONOMER

348. MNXR63596_i, EC 1.8.4.11
   thioredoxin + a protein-L-methionine-(S)-S-oxide <-> thioredoxin disulfide + H2O + L-methionine zwitterion  (intracellular)
   Genes: MetaCyc_GHZM_1435_MONOMER or MetaCyc_GHZM_4265_MONOMER

349. MNXR20781_i, EC 1.97.1.-
   S-adenosyl-L-methionine + an inactive ribonucleoside triphosphate reductase <-> an active ribonucleoside triphosphate reductase + 5'-deoxyadenosine + L-methionine zwitterion  (intracellular)
   Genes: MetaCyc_GHZM_4250_MONOMER

350. S-adenosyl-L-methionine:fluoride adenosyltransferase (MNXR8095_i), EC 2.5.1.63
   5'-deoxy-5'-fluoroadenosine + L-methionine zwitterion <-> S-adenosyl-L-methionine + fluoride  (intracellular)

351. MNXR57386_i, EC 2.1.1.171
   H(+) + N2-methylguanine966 in 16S rRNA + S-adenosyl-L-homocysteine <-> guanine966 in 16S rRNA + S-adenosyl-L-methionine  (intracellular)
   Genes: MetaCyc_GHZM_3464_MONOMER

352. MNXR24277_i
   S-adenosyl-L-homocysteine + a methylated ribosomal protein L11 <-> S-adenosyl-L-methionine + a non-methylated ribosomal protein L11  (intracellular)
   Genes: MetaCyc_GHZM_3280_MONOMER

353. MNXR19361_i, EC 2.1.1.77
   H(+) + S-adenosyl-L-homocysteine + a protein L-β-isoaspartate α-methyl ester <-> S-adenosyl-L-methionine + a [protein]-L-β-isoaspartate  (intracellular)
   Genes: MetaCyc_GHZM_2751_MONOMER

354. MNXR57541_i, EC 2.1.1.221
   H(+) + S-adenosyl-L-homocysteine + N1-methylguanine9 in tRNA <-> guanine9 in tRNA + S-adenosyl-L-methionine  (intracellular)
   Genes: MetaCyc_GHZM_2859_MONOMER

355. MNXR57540_i, EC 2.1.1.228
   H(+) + S-adenosyl-L-homocysteine + N1-methylguanine37 in tRNA <-> guanine37 in tRNA + S-adenosyl-L-methionine  (intracellular)
   Genes: MetaCyc_GHZM_2859_MONOMER

356. MNXR49698_i, EC 2.1.1.-
   S-adenosyl-L-homocysteine + a methylated methyl acceptor <-> S-adenosyl-L-methionine + a demethylated methyl acceptor  (intracellular)

357. MNXR57399_i, EC 2.1.1.189
   H(+) + 5-methyluracil747 in 23S rRNA + S-adenosyl-L-homocysteine <-> uracil747 in 23S rRNA + S-adenosyl-L-methionine  (intracellular)
   Genes: MetaCyc_GHZM_2668_MONOMER

358. MNXR64212_i, EC 2.1.1.35
   H(+) + S-adenosyl-L-homocysteine + a tRNA containing 5-methyluridine54 <-> S-adenosyl-L-methionine + a tRNA uridine54  (intracellular)
   Genes: MetaCyc_GHZM_4034_MONOMER

359. MNXR56999_i, EC 2.1.1.34
   H(+) + a 2'-O-methylguanosine18 in tRNA + S-adenosyl-L-homocysteine <-> S-adenosyl-L-methionine + a guanosine18 in tRNA  (intracellular)
   Genes: MetaCyc_GHZM_3874_MONOMER

360. RXN-13826
   precorrin-7: C44H52N4O14 + S-adenosyl-L-methionine <-> precorrin-8X(7-) + S-adenosyl-L-homocysteine + 2 H(+)  (intracellular)

361. RXN-13824
   precorrin-6B + S-adenosyl-L-methionine <-> precorrin-7: C44H52N4O14 + S-adenosyl-L-homocysteine + CO(2) + 3 H(+)  (intracellular)

362. MNXR32316_i, EC 2.1.1.152
   H(+) + S-adenosyl-L-homocysteine + acetate + precorrin-6A <-> precorrin-5(8-) + S-adenosyl-L-methionine + H2O  (intracellular)

363. MNXR36765_i, EC 2.1.1.131
   2 H(+) + precorrin-4(8-) + S-adenosyl-L-homocysteine <-> S-adenosyl-L-methionine + precorrin-3B  (intracellular)

364. MNXR37261_i, EC 1.14.13.83
   H2O + NAD(+) + precorrin-3B <-> H(+) + NADH(2-) + precorrin-3A(7-) + dioxygen  (intracellular)

365. MNXR26379_i, EC 1.17.1.4
   2 H(+) + NADH(2-) + urate <-> 9H-xanthine + H2O + NAD(+)  (intracellular)
   Genes: MetaCyc_GHZM_2927_MONOMER or MetaCyc_GHZM_2929_MONOMER or MetaCyc_GHZM_2928_MONOMER

366. MNXR64148_i, EC 1.2.1.-
   H2O + fatty aldehyde + NAD(+) <-> 2 H(+) + NADH(2-) + a straight chain 2,3,4-saturated fatty acid  (intracellular)

367. MNXR64149_i, EC 6.2.1.-
   diphosphate(3-) + AMP + a straight chain 2,3,4-saturated fatty acyl CoA <-> CoA + ATP + a straight chain 2,3,4-saturated fatty acid  (intracellular)

368. MNXR23091_i, EC 1.2.1.-
   2 H2O + L-1-piperideine-6-carboxylate + NAD(+) <-> H(+) + NADH(2-) + L-2-aminoadipate  (intracellular)

369. MNXR64144_i, EC 1.2.1.-
   H2O + fatty aldehyde + NAD(+) <-> 2 H(+) + NADH(2-) + a 2,3,4-saturated fatty acid  (intracellular)

370. MNXR64197_i, EC 3.1.2.2
   H2O + a 2,3,4-saturated fatty acyl CoA <-> H(+) + CoA + a 2,3,4-saturated fatty acid  (intracellular)

371. MNXR61858_i, EC 6.2.1.3
   diphosphate(3-) + AMP + a 2,3,4-saturated fatty acyl CoA <-> CoA + ATP + a 2,3,4-saturated fatty acid  (intracellular)
   Genes: MetaCyc_GHZM_1422_MONOMER

372. MNXR62107_i, EC 1.8.1.-
   H2O + NAD(+) + a primary alcohol <-> H(+) + NADH(2-) + alkyl hydroperoxide  (intracellular)
   Genes: MetaCyc_GHZM_559_MONOMER

373. MNXR61450_i, EC 1.11.1.15
   [protein]-disulfide + H2O + a primary alcohol <-> alkyl hydroperoxide + 2 peptidyl-cysteine  (intracellular)
   Genes: MetaCyc_GHZM_558_MONOMER

374. MNXR63926_i, EC 1.11.1.15
   thioredoxin + alkyl hydroperoxide <-> thioredoxin disulfide + H2O + a primary alcohol  (intracellular)
   Genes: MetaCyc_GHZM_1338_MONOMER or MetaCyc_GHZM_558_MONOMER

375. phosphate-monoester phosphohydrolase (MNXR56440_i), EC 3.1.3.1, 3.1.3.2
   a primary alcohol + phosphate <-> phosphate monoester (0) + H2O  (intracellular)
   Genes: MetaCyc_GHZM_2750_MONOMER or MetaCyc_GHZM_4154_MONOMER or MetaCyc_GHZM_345_MONOMER or MetaCyc_GHZM_2741_MONOMER

376. Acetic-ester acetylhydrolase (MNXR59172_i), EC 3.1.1.6
   H2O + acetyl ester <-> H(+) + acetate + a primary alcohol  (intracellular)
   Genes: MetaCyc_GHZM_448_MONOMER

377. Glycerophosphodiester glycerophosphohydrolase (MNXR59196_i), EC 3.1.4.46
   H2O + glycerol 1-phosphodiester <-> H(+) + sn-glycerol 3-phosphate(2-) + a primary alcohol  (intracellular)
   Genes: MetaCyc_GHZM_2307_MONOMER or MetaCyc_GHZM_3448_MONOMER

378. MNXR61891_i, EC 3.2.1.31
   acceptor beta-D-glucuronoside + H2O <-> a primary alcohol + D-glucuronate  (intracellular)
   Genes: MetaCyc_GHZM_1630_MONOMER

379. Carboxylic-ester hydrolase (MNXR59173_i), EC 3.1.1.1
   H(+) + fatty acid anion + a primary alcohol <-> carboxylic ester + H2O  (intracellular)
   Genes: MetaCyc_GHZM_3416_MONOMER

380. MNXR37387_i, EC 1.1.2.8
   a primary alcohol + 2 an oxidized cytochrome c550 <-> aldehyde + 2 a reduced cytochrome c550  (intracellular)
   Genes: MetaCyc_GHZM_1252_MONOMER or MetaCyc_GHZM_3940_MONOMER

381. aldehyde:NADP+ oxidoreductase (MNXR7114_i), EC 1.2.1.4, 1.2.1.5
   H2O + aldehyde + NADP(+) <-> 2 H(+) + NADPH + fatty acid anion  (intracellular)
   Genes: MetaCyc_GHZM_1788_MONOMER

382. Monocarboxylic acid amide amidohydrolase (MNXR35946_i), EC 3.5.1.4
   H2O + monocarboxylic acid amide <-> H(+) + NH4(+) + fatty acid anion  (intracellular)
   Genes: MetaCyc_GHZM_699_MONOMER or MetaCyc_GHZM_2891_MONOMER or MetaCyc_GHZM_3078_MONOMER

383. MNXR63930_i, EC 6.2.1.20
   ATP + fatty acid anion + holo-[acyl-carrier protein] <-> diphosphate(3-) + AMP + a 2,3,4-saturated fatty acyl-[acp]  (intracellular)
   Genes: MetaCyc_GHZM_2910_MONOMER

384. MNXR20331_i, EC 1.3.1.10
   H(+) + a trans-2-enoyl-[acyl-carrier protein] + NADPH <-> NADP(+) + a 2,3,4-saturated fatty acyl-[acp]  (intracellular)
   Genes: MetaCyc_GHZM_1301_MONOMER

385. MNXR24381_i, EC 1.3.1.-
   a (1'-hydroxy-3',5'-dioxo-2'-(3''-oxobutanoyl)cyclohexyl)-3,5-dioxohexanethioate-[PKS-acp] + NADPH <-> a (1',5'-dihydroxy-3'-oxo-2'-(3''-oxobutanoyl)cyclohexyl)-3,5-dioxohexanethioate-[PKS-acp] + NADP(+)  (intracellular)
   Genes: MetaCyc_GHZM_3049_MONOMER

386. hydrogen:NADP+ oxidoreductase (MNXR56780_i), EC 1.12.1.2, 1.12.1.3
   H(+) + NADPH <-> NADP(+) + H2  (intracellular)
   Genes: MetaCyc_GHZM_982_MONOMER or MetaCyc_GHZM_2524_MONOMER or MetaCyc_GHZM_2526_MONOMER or MetaCyc_GHZM_2780_MONOMER or MetaCyc_GHZM_3044_MONOMER or MetaCyc_GHZM_3045_MONOMER

387. Hydrogen:NAD+ oxidoreductase (MNXR56781_i), EC 1.12.1.2, 1.8.1.15
   H(+) + NADH(2-) <-> NAD(+) + H2  (intracellular)
   Genes: MetaCyc_GHZM_982_MONOMER or MetaCyc_GHZM_2524_MONOMER or MetaCyc_GHZM_2526_MONOMER or MetaCyc_GHZM_2780_MONOMER or MetaCyc_GHZM_3044_MONOMER or MetaCyc_GHZM_3045_MONOMER

388. MNXR62576_i
   2 H(+) + a reduced hydrogenase 3 <-> an oxidized hydrogenase 3 + H2  (intracellular)
   Genes: MetaCyc_GHZM_982_MONOMER or MetaCyc_GHZM_2524_MONOMER or MetaCyc_GHZM_2526_MONOMER or MetaCyc_GHZM_2780_MONOMER or MetaCyc_GHZM_3044_MONOMER or MetaCyc_GHZM_3045_MONOMER

389. MNXR22038_i
   H(+) + a reduced hydrogenase 3 + CO(2) <-> an oxidized hydrogenase 3 + formate  (intracellular)

390. MNXR37985_i
   H2O + 4-deoxy-4-formamido-α-L-arabinopyranosyl ditrans,octacis-undecaprenyl phosphate <-> 4-amino-4-deoxy-alpha-L-arabinopyranosyl ditrans,octacis-undecaprenyl phosphate + formate  (intracellular)

391. MNXR63857_i, EC 2.4.2.43
   2 4-amino-4-deoxy-alpha-L-arabinopyranosyl ditrans,octacis-undecaprenyl phosphate + Kdo2-lipid A(6-) <-> (beta-L-Ara4N)2-(KDO)2-lipid A(2-) + 2 ditrans,octacis-undecaprenyl phosphate  (intracellular)
   Genes: MetaCyc_GHZM_2323_MONOMER

392. MNXR37391_i, EC 2.7.8.13
   ditrans,octacis-undecaprenyl phosphate + UDP-N-acetylmuramoyl-L-alanyl-γ-D-glutamyl-L-lysyl-D-alanine <-> N-acetylmuramoyl-L-alanyl-γ-D-glutamyl-L-lysyl- D-alanyl-diphosphoundecaprenol + UMP(2-)  (intracellular)
   Genes: MetaCyc_GHZM_79_MONOMER

393. MNXR62354_i, EC 2.4.1.227
   H(+) + N-acetylmuramoyl-L-alanyl-D-glutamyl-L-lysyl-D-alanine-diphosphoundecaprenyl-N-acetylglucosamine + UDP <-> N-acetylmuramoyl-L-alanyl-γ-D-glutamyl-L-lysyl- D-alanyl-diphosphoundecaprenol + UDP-N-acetyl-alpha-D-glucosamine(2-)  (intracellular)
   Genes: MetaCyc_GHZM_82_MONOMER

394. MNXR62270_i, EC 2.4.1.227
   H(+) + N-acetylglucosamine--N-acetylmuramyl-(pentapeptide) pyrophosphoryl-decaprenol + UDP <-> N-acetylmuramoyl-pentapeptide-diphospho-decaprenol + UDP-N-acetyl-alpha-D-glucosamine(2-)  (intracellular)
   Genes: MetaCyc_GHZM_82_MONOMER

395. MNXR62269_i, EC 2.7.8.-
   UDP-N-acetylmuramoyl-L-alanyl-D-glutamyl-6-carboxy-L-lysyl-D-alanyl-D-alanine + trans,octacis-decaprenyl phosphate <-> N-acetylmuramoyl-pentapeptide-diphospho-decaprenol + UMP(2-)  (intracellular)
   Genes: MetaCyc_GHZM_79_MONOMER

396. MNXR36198_i, EC 2.7.8.13
   UDP-N-acetylmuramoyl-L-alanyl-gamma-D-glutamyl-L-lysyl-D-alanyl-D-alanine(3-) + ditrans,octacis-undecaprenyl phosphate <-> undecaprenyldiphosphonato-N-acetylmuramoyl-L-alanyl-D-gamma-glutamyl-L-lysyl-D-alanyl-D-alanine + UMP(2-)  (intracellular)
   Genes: MetaCyc_GHZM_79_MONOMER

397. MNXR61584_i, EC 2.4.1.56
   UDP + a N-acetyl-D-glucosaminyl-lipopolysaccharide <-> a lipopolysaccharide + UDP-N-acetyl-alpha-D-glucosamine(2-)  (intracellular)
   Genes: MetaCyc_GHZM_3901_MONOMER

398. MNXR61586_i, EC 2.4.1.58
   UDP + D-glucosyllipopolysaccharide <-> a lipopolysaccharide + UDP-D-glucose(2-)  (intracellular)
   Genes: MetaCyc_GHZM_3900_MONOMER

399. MNXR61899_i, EC 2.4.1.12
   cellulose + UDP <-> cellulose + UDP-D-glucose(2-)  (intracellular)
   Genes: MetaCyc_GHZM_3552_MONOMER

400. MNXR49662_i, EC 3.2.1.4
   cellodextrin <-> cellulose + H2O  (intracellular)
   Genes: MetaCyc_GHZM_3553_MONOMER

401. MNXR63880_i, EC 2.4.1.73
   H(+) + UDP + galactosyl-(glucosyl)2-(heptosyl)3-Kdo2-lipid A-bisphosphate <-> UDP-D-glucose(2-) + galactosyl-glucosyl-(heptosyl)3-Kdo2-lipid A-bisphosphate  (intracellular)
   Genes: MetaCyc_GHZM_3900_MONOMER

402. MNXR63879_i, EC 2.4.1.44
   H(+) + UDP + galactosyl-glucosyl-(heptosyl)3-Kdo2-lipid A-bisphosphate <-> UDP-alpha-D-galactose + glucosyl-(heptosyl)3-Kdo2-lipid A-bisphosphate  (intracellular)

403. MNXR37957_i, EC 2.7.1.-
   H(+) + ADP + glucosyl-(heptosyl)3-Kdo2-lipid A-bisphosphate <-> ATP + glucosyl-(heptosyl)3-Kdo2-lipid A-phosphate  (intracellular)
   Genes: MetaCyc_GHZM_3899_MONOMER

404. MNXR37956_i, EC 2.4.-.-
   H(+) + ADP + glucosyl-(heptosyl)3-Kdo2-lipid A-phosphate <-> ADP-L-glycero-beta-D-manno-heptose + glucosyl-(heptosyl)2-Kdo2-lipid A-phosphate  (intracellular)
   Genes: MetaCyc_GHZM_3895_MONOMER

405. MNXR37955_i, EC 2.7.1.-
   H(+) + ADP + glucosyl-(heptosyl)2-Kdo2-lipid A-phosphate <-> ATP + glucosyl-(heptosyl)2-Kdo2-lipid A  (intracellular)
   Genes: MetaCyc_GHZM_3897_MONOMER

406. MNXR63878_i, EC 2.4.1.-
   H(+) + UDP + glucosyl-(heptosyl)2-Kdo2-lipid A <-> UDP-D-glucose(2-) + (heptosyl)2-Kdo2-lipid A  (intracellular)
   Genes: MetaCyc_GHZM_3896_MONOMER

407. MNXR37951_i, EC 2.-.-.-
   H(+) + ADP + (heptosyl)2-Kdo2-lipid A <-> ADP-L-glycero-beta-D-manno-heptose + heptosyl-Kdo2-lipid A  (intracellular)
   Genes: MetaCyc_GHZM_3903_MONOMER or MetaCyc_GHZM_3904_MONOMER

408. MNXR37961_i, EC 2.4.-.-
   H(+) + ADP + lipid A-core <-> ADP-L-glycero-beta-D-manno-heptose + galactosyl-(glucosyl)3-(heptosyl)3-Kdo2-lipid A-bisphosphate  (intracellular)

409. MNXR63881_i, EC 2.4.1.58
   H(+) + UDP + galactosyl-(glucosyl)3-(heptosyl)3-Kdo2-lipid A-bisphosphate <-> UDP-D-glucose(2-) + galactosyl-(glucosyl)2-(heptosyl)3-Kdo2-lipid A-bisphosphate  (intracellular)
   Genes: MetaCyc_GHZM_3900_MONOMER

410. MNXR37953_i, EC 2.4.-.-
   2 H(+) + ADP-L-glycero-beta-D-manno-heptose + Kdo2-lipid A(6-) <-> ADP + heptosyl-Kdo2-lipid A  (intracellular)
   Genes: MetaCyc_GHZM_3903_MONOMER

411. MNXR63867_i, EC 2.7.8.30
   UDP + 4-deoxy-4-formamido-α-L-arabinopyranosyl ditrans,octacis-undecaprenyl phosphate <-> UDP-4-deoxy-4-formamido-beta-L-arabinose + ditrans,octacis-undecaprenyl phosphate  (intracellular)
   Genes: MetaCyc_GHZM_2320_MONOMER

412. MNXR61948_i, EC 3.1.2.10
   H2O + formyl-CoA <-> H(+) + CoA + formate  (intracellular)

413. MNXR63855_i, EC 2.8.3.16
   formate + oxalyl-CoA(5-) <-> oxalate(2-) + formyl-CoA  (intracellular)
   Genes: MetaCyc_GHZM_2429_MONOMER

414. MNXR62057_i, EC 4.1.1.8
   H(+) + oxalyl-CoA(5-) <-> CO(2) + formyl-CoA  (intracellular)
   Genes: MetaCyc_GHZM_2428_MONOMER

415. MNXR64047_i, EC 2.3.1.41
   a cis-delta13-C32:1-[acp] + a malonyl-[acp] <-> a cis-delta15-3-oxo-C34:1-[acp] + CO(2) + holo-[acyl-carrier protein]  (intracellular)
   Genes: MetaCyc_GHZM_1110_MONOMER or MetaCyc_GHZM_1114_MONOMER

416. MNXR64038_i, EC 2.3.1.41
   a cis-docos-3-enoyl-[acp] + a malonyl-[acp] <-> a cis-delta5-3-oxo-C24:1-[acp] + CO(2) + holo-[acyl-carrier protein]  (intracellular)
   Genes: MetaCyc_GHZM_1110_MONOMER or MetaCyc_GHZM_1114_MONOMER

417. MNXR61508_i, EC 2.3.1.41
   CO(2) + a 3-oxoacyl-[acp] + holo-[acyl-carrier protein] <-> a malonyl-[acp] + acyl-[acyl-carrier protein]  (intracellular)
   Genes: MetaCyc_GHZM_1110_MONOMER or MetaCyc_GHZM_1114_MONOMER

418. MNXR47463_i, EC 2.3.1.41
   CO(2) + an acetoacetyl-[acp] + holo-[acyl-carrier protein] <-> acetyl-[acyl-carrier protein] + a malonyl-[acp]  (intracellular)
   Genes: MetaCyc_GHZM_2388_MONOMER

419. MNXR19386_i, EC 2.3.1.180
   CoA + CO(2) + an acetoacetyl-[acp] <-> acetyl-CoA(4-) + a malonyl-[acp]  (intracellular)
   Genes: MetaCyc_GHZM_2388_MONOMER

420. MNXR37931_i
   a cis-Δ3-decenoyl-[acp] + a malonyl-[acp] <-> a 3-oxo-cis-Δ5-dodecenoyl-[acp] + CO(2) + holo-[acyl-carrier protein]  (intracellular)
   Genes: MetaCyc_GHZM_2388_MONOMER

421. MNXR38007_i, EC 2.3.1.51
   1-palmitoyl-sn-glycerol 3-phosphate + a palmitoyl-[acp] <-> dipalmitoyl phosphatidate + holo-[acyl-carrier protein]  (intracellular)

422. MNXR37668_i, EC 6.2.1.20
   ATP + octanoate + holo-[acyl-carrier protein] <-> diphosphate(3-) + AMP + an octanoyl-[acp]  (intracellular)
   Genes: MetaCyc_GHZM_2910_MONOMER

423. MNXR23869_i, EC 1.3.1.39
   H(+) + NADPH + a trans oct-2-enoyl-[acp] <-> NADP(+) + an octanoyl-[acp]  (intracellular)

424. MNXR23950_i, EC 1.3.1.9
   H(+) + NADH(2-) + a trans oct-2-enoyl-[acp] <-> an octanoyl-[acp] + NAD(+)  (intracellular)

425. R04049 (MNXR1516_i), EC 1.1.1.125
   H(+) + NADH(2-) + 3-dehydro-2-deoxy-D-gluconate <-> 2-deoxy-D-gluconate + NAD(+)  (intracellular)
   Genes: MetaCyc_GHZM_2916_MONOMER

426. RXN-13909
   q-10-formyldihydrofolate: C20H19N7O7 + NADH(2-) + H(+) <-> 10-formyltetrahydrofolate(2-) + NAD(+)  (intracellular)
   Genes: MetaCyc_GHZM_517_MONOMER

427. MNXR62026_i, EC 2.1.2.9
   (6S)-5,6,7,8-tetrahydrofolate + N-formylmethionyl-tRNA(fMet) <-> 10-formyltetrahydrofolate(2-) + L-methionyl-tRNA(fMet)  (intracellular)
   Genes: MetaCyc_GHZM_3303_MONOMER

428. (S)-Propane-1,2-diol:NAD+ oxidoreductase (MNXR645_i), EC 1.1.1.77
   H(+) + NADH(2-) + (S)-lactaldehyde <-> (S)-propane-1,2-diol + NAD(+)  (intracellular)
   Genes: MetaCyc_GHZM_2874_MONOMER

429. Dihydrolipoamide:NAD+ oxidoreductase (MNXR55548_i), EC 1.8.1.4
   H(+) + NADH(2-) + lipoamide <-> (R)-dihydrolipoamide + NAD(+)  (intracellular)
   Genes: MetaCyc_GHZM_106_MONOMER

430. MNXR55828_i, EC 2.3.1.12
   (R)-dihydrolipoamide + acetyl-CoA(4-) <-> CoA + S-acetyldihydrolipoamide  (intracellular)
   Genes: MetaCyc_GHZM_105_MONOMER

431. MNXR22918_i, EC 1.8.1.4
   H(+) + NADH(2-) + an [apo BCAA dehydrogenase E2 protein] N6-lipoyl-L-lysine <-> an [apo BCAA dehydrogenase E2 protein] N6-dihydrolipoyl-L-lysine + NAD(+)  (intracellular)
   Genes: MetaCyc_GHZM_106_MONOMER

432. MNXR37192_i, EC 2.3.1.168
   2-methylbutanoyl-CoA + an [apo BCAA dehydrogenase E2 protein] N6-dihydrolipoyl-L-lysine <-> [lipoamide acyltransferase] N6-S-[2-methylbutanoyl]dihydrolipoyl-L-lysine + CoA  (intracellular)

433. MNXR20554_i, EC 1.2.4.4
   (S)-3-methyl-2-oxovalerate + an [apo BCAA dehydrogenase E2 protein] N6-lipoyl-L-lysine <-> [lipoamide acyltransferase] N6-S-[2-methylbutanoyl]dihydrolipoyl-L-lysine + CO(2)  (intracellular)

434. MNXR63793_i, EC 2.3.1.41
   H(+) + a hexanoyl-[acp] + malonyl-CoA <-> CoA + CO(2) + a 3-oxo-octanoyl-[acp]  (intracellular)
   Genes: MetaCyc_GHZM_1110_MONOMER or MetaCyc_GHZM_1114_MONOMER

435. MNXR62231_i
   2-Hydroxymuconate semialdehyde + CO(2) <-> H(+) + H(+) + 2-hydroxy-5-carboxymuconate-6-semialdehyde  (intracellular)

436. MNXR21085_i
   H(+) + 2-hydroxy-5-carboxymuconate-6-semialdehyde <-> 3,4-dihydroxybenzoate + dioxygen  (intracellular)

437. superoxide:superoxide oxidoreductase (MNXR4893_i), EC 1.15.1.1
   2 H(+) + 2 superoxide <-> hydrogen peroxide + dioxygen  (intracellular)
   Genes: MetaCyc_GHZM_1663_MONOMER or MetaCyc_GHZM_1675_MONOMER or MetaCyc_GHZM_3583_MONOMER

438. MNXR55404_i, EC 1.14.14.5
   H(+) + H2O + glycolaldehyde + flavin mononucleotide + HSO(3)(-) <-> 2-hydroxyethane-1-sulfonate + FMNH2 + dioxygen  (intracellular)
   Genes: MetaCyc_GHZM_938_MONOMER

439. MNXR55407_i, EC 1.14.14.5
   H(+) + butanal + H2O + flavin mononucleotide + HSO(3)(-) <-> FMNH2 + dioxygen + butane-1-sulfonate  (intracellular)

440. MNXR22261_i, EC 1.4.3.19
   H(+) + 2-iminoacetate + hydrogen peroxide <-> glycine + dioxygen  (intracellular)

441. MNXR61836_i, EC 2.3.1.37
   H(+) + glycine + succinyl-CoA <-> CoA + CO(2) + 5-aminolevulinate  (intracellular)
   Genes: MetaCyc_GHZM_3907_MONOMER

442. MNXR62640_i, EC 2.5.1.3
   2 H(+) + 2-Methyl-4-amino-5-hydroxymethylpyrimidine diphosphate + 2-(2-carboxy-4-methylthiazol-5-yl)ethyl phosphate <-> diphosphate(3-) + CO(2) + thiamine(1+) monophosphate(2-)  (intracellular)
   Genes: MetaCyc_GHZM_4061_MONOMER

443. MNXR63219_i
   H(+) + a 2(R)-hydroperoxy fatty acid <-> CO(2) + H2O + fatty aldehyde  (intracellular)